Pathway: 2-Oxocarboxylic acid metabolism - Buttiauxella ferragutiae
KEGG pathway bft01210
Organism: Buttiauxella ferragutiae (Prokaryotes > Bacteria > Enterobacteria > Buttiauxella)
Derived from the reference map by orthology, which does not show that the pathway is active here.
Class: Pathway map

## Valine/isoleucine biosynthesis, pyruvate => valine / 2-oxobutanoate => isoleucine (module M00019, complete in this genome)
Step 1: Pyruvate => (S)-2-Acetolactate. (S)-2-Acetolactate + CO2 <=> 2 Pyruvate (R00226, EC 2.2.1.6). Catalysed by acetolactate synthase I/II/III large subunit: ilvB (MNO13_18415), ilvI (MNO13_20250), ilvG (MNO13_23610); acetolactate synthase I/III small subunit: ilvN (MNO13_18410), ilvN (MNO13_20245); acetolactate synthase II small subunit: ilvM (MNO13_23605).
Step 2: (S)-2-Acetolactate <=> 3-Hydroxy-3-methyl-2-oxobutanoic acid (R05071, EC 1.1.1.86). Catalysed by ketol-acid reductoisomerase: ilvC (MNO13_23580).
Step 3: 3-Hydroxy-3-methyl-2-oxobutanoic acid => (R)-2,3-Dihydroxy-3-methylbutanoate. (R)-2,3-Dihydroxy-3-methylbutanoate + NADP+ <=> 3-Hydroxy-3-methyl-2-oxobutanoic acid + NADPH + H+ (R04440, EC 1.1.1.86). Catalysed by ketol-acid reductoisomerase: ilvC.
Alternative to steps 2-3: (S)-2-Acetolactate => (R)-2,3-Dihydroxy-3-methylbutanoate. (R)-2,3-Dihydroxy-3-methylbutanoate + NADP+ <=> (S)-2-Acetolactate + NADPH + H+ (R04439, EC 1.1.1.86). Catalysed by ketol-acid reductoisomerase: ilvC.
Step 4: (R)-2,3-Dihydroxy-3-methylbutanoate => 3-Methyl-2-oxobutanoic acid. (R)-2,3-Dihydroxy-3-methylbutanoate <=> 3-Methyl-2-oxobutanoic acid + H2O (R04441, EC 4.2.1.9). Catalysed by dihydroxy-acid dehydratase: ilvD (MNO13_03310), ilvD (MNO13_23595).
Step 5: 3-Methyl-2-oxobutanoic acid <=> L-Valine. L-Valine + 2-Oxoglutarate <=> 3-Methyl-2-oxobutanoic acid + L-Glutamate (R01214, EC 2.6.1.42). Catalysed by branched-chain amino acid aminotransferase: MNO13_23600.
Step 6: New starting compound: 2-Oxobutanoate => (S)-2-Aceto-2-hydroxybutanoate. Pyruvate + 2-Oxobutanoate <=> (S)-2-Aceto-2-hydroxybutanoate + CO2 (R08648, EC 2.2.1.6). Catalysed by acetolactate synthase I/II/III large subunit: ilvB, ilvI, ilvG; acetolactate synthase I/III small subunit: ilvN; acetolactate synthase II small subunit: ilvM.
Step 7: (S)-2-Aceto-2-hydroxybutanoate <=> (R)-3-Hydroxy-3-methyl-2-oxopentanoate (R05069, EC 1.1.1.86). Catalysed by ketol-acid reductoisomerase: ilvC.
Step 8: (R)-3-Hydroxy-3-methyl-2-oxopentanoate => (R)-2,3-Dihydroxy-3-methylpentanoate. (R)-2,3-Dihydroxy-3-methylpentanoate + NADP+ <=> (R)-3-Hydroxy-3-methyl-2-oxopentanoate + NADPH + H+ (R05068, EC 1.1.1.86). Catalysed by ketol-acid reductoisomerase: ilvC.
Step 9: (R)-2,3-Dihydroxy-3-methylpentanoate => (S)-3-Methyl-2-oxopentanoic acid. (R)-2,3-Dihydroxy-3-methylpentanoate <=> (S)-3-Methyl-2-oxopentanoic acid + H2O (R05070, EC 4.2.1.9). Catalysed by dihydroxy-acid dehydratase: ilvD.
Step 10: (S)-3-Methyl-2-oxopentanoic acid <=> L-Isoleucine. L-Isoleucine + 2-Oxoglutarate <=> (S)-3-Methyl-2-oxopentanoic acid + L-Glutamate (R02199, EC 2.6.1.42). Catalysed by branched-chain amino acid aminotransferase: MNO13_23600.

## Citrate cycle, first carbon oxidation, oxaloacetate => 2-oxoglutarate (module M00010, complete in this genome)
Step 1: Oxaloacetate + Acetyl-CoA => Citrate. Citrate + CoA <=> Acetyl-CoA + H2O + Oxaloacetate (R00351, EC 2.3.3.1). Catalysed by citrate synthase: MNO13_07015.
Step 2: Citrate => Isocitrate. Citrate <=> cis-Aconitate + H2O (R01325, EC 4.2.1.3). Catalysed by aconitate hydratase 2 / 2-methylisocitrate dehydratase: acnB (MNO13_20040); aconitate hydratase A / 2-methylisocitrate dehydratase: acnA (MNO13_11775). Then: Isocitrate <=> cis-Aconitate + H2O (R01900, EC 4.2.1.3). Catalysed by aconitate hydratase 2 / 2-methylisocitrate dehydratase: acnB; aconitate hydratase A / 2-methylisocitrate dehydratase: acnA. Alternatively: Citrate <=> Isocitrate (R01324, EC 4.2.1.3). Catalysed by aconitate hydratase 2 / 2-methylisocitrate dehydratase: acnB; aconitate hydratase A / 2-methylisocitrate dehydratase: acnA.
Step 3: Isocitrate => 2-Oxoglutarate. Isocitrate + NADP+ <=> Oxalosuccinate + NADPH + H+ (R01899, EC 1.1.1.42). Catalysed by isocitrate dehydrogenase: icd (MNO13_15280). Then: Oxalosuccinate <=> 2-Oxoglutarate + CO2 (R00268, EC 1.1.1.42). Catalysed by isocitrate dehydrogenase: icd. Alternatively: Isocitrate + NADP+ <=> 2-Oxoglutarate + CO2 + NADPH + H+ (R00267, EC 1.1.1.42). Catalysed by isocitrate dehydrogenase: icd.

## Ornithine biosynthesis, glutamate => ornithine (module M00028, complete in this genome)
Step 1: L-Glutamate => N-Acetyl-L-glutamate. Acetyl-CoA + L-Glutamate <=> CoA + N-Acetyl-L-glutamate (R00259, EC 2.3.1.1). Catalysed by amino-acid N-acetyltransferase: argA (MNO13_04365).
Step 2: N-Acetyl-L-glutamate => N-Acetyl-L-glutamate 5-phosphate. ATP + N-Acetyl-L-glutamate <=> ADP + N-Acetyl-L-glutamate 5-phosphate (R02649, EC 2.7.2.8). Catalysed by acetylglutamate kinase: argB (MNO13_23715).
Step 3: N-Acetyl-L-glutamate 5-phosphate => N-Acetyl-L-glutamate 5-semialdehyde. N-Acetyl-L-glutamate 5-semialdehyde + Orthophosphate + NADP+ <=> N-Acetyl-L-glutamate 5-phosphate + NADPH + H+ (R03443, EC 1.2.1.38). Catalysed by N-acetyl-gamma-glutamyl-phosphate reductase: argC (MNO13_23720).
Step 4: N-Acetyl-L-glutamate 5-semialdehyde => N-Acetylornithine. N-Acetylornithine + 2-Oxoglutarate <=> N-Acetyl-L-glutamate 5-semialdehyde + L-Glutamate (R02283, EC 2.6.1.11). Catalysed by acetylornithine/N-succinyldiaminopimelate aminotransferase: MNO13_01680.
Step 5: N-Acetylornithine => L-Ornithine. N-Acetylornithine + H2O <=> Acetate + L-Ornithine (R00669, EC 3.5.1.16). Catalysed by acetylornithine deacetylase: argE (MNO13_23725).

## Leucine biosynthesis, 2-oxoisovalerate => 2-oxoisocaproate (module M00432, complete in this genome)
Step 1: 3-Methyl-2-oxobutanoic acid + Acetyl-CoA => alpha-Isopropylmalate. alpha-Isopropylmalate + CoA <=> Acetyl-CoA + 3-Methyl-2-oxobutanoic acid + H2O (R01213, EC 2.3.3.13). Catalysed by 2-isopropylmalate synthase: leuA (MNO13_04820), leuA (MNO13_20260).
Step 2: alpha-Isopropylmalate => (2R,3S)-3-Isopropylmalate. alpha-Isopropylmalate <=> 2-Isopropylmaleate + H2O (R03968, EC 4.2.1.33). Catalysed by 3-isopropylmalate/(R)-2-methylmalate dehydratase large subunit: leuC (MNO13_20270); 3-isopropylmalate/(R)-2-methylmalate dehydratase small subunit: leuD (MNO13_20275). Then: (2R,3S)-3-Isopropylmalate <=> 2-Isopropylmaleate + H2O (R04001, EC 4.2.1.33). Catalysed by 3-isopropylmalate/(R)-2-methylmalate dehydratase large subunit: leuC; 3-isopropylmalate/(R)-2-methylmalate dehydratase small subunit: leuD.
Step 3: (2R,3S)-3-Isopropylmalate => 4-Methyl-2-oxopentanoate. (2R,3S)-3-Isopropylmalate + NAD+ <=> (2S)-2-Isopropyl-3-oxosuccinate + NADH + H+ (R04426, EC 1.1.1.85). Catalysed by 3-isopropylmalate dehydrogenase: leuB (MNO13_20265). Then: 4-Methyl-2-oxopentanoate + CO2 <=> (2S)-2-Isopropyl-3-oxosuccinate (R01652). Non-enzymatic.

## Pyruvate oxidation, pyruvate => acetyl-CoA (module M00307, complete in this genome)
Step 1: Pyruvate + Thiamin diphosphate => 2-(alpha-Hydroxyethyl)thiamine diphosphate. Pyruvate + Thiamin diphosphate <=> 2-(alpha-Hydroxyethyl)thiamine diphosphate + CO2 (R00014, EC 1.2.4.1, 2.2.1.6). Catalysed by pyruvate dehydrogenase E1 component: aceE (MNO13_20065); acetolactate synthase I/II/III large subunit: ilvB, ilvI, ilvG; acetolactate synthase I/III small subunit: ilvN; acetolactate synthase II small subunit: ilvM.
Step 2: 2-(alpha-Hydroxyethyl)thiamine diphosphate + Enzyme N6-(lipoyl)lysine <=> [Dihydrolipoyllysine-residue acetyltransferase] S-acetyldihydrolipoyllysine + Thiamin diphosphate (R03270, EC 1.2.4.1). Catalysed by pyruvate dehydrogenase E1 component: aceE.
Step 3: [Dihydrolipoyllysine-residue acetyltransferase] S-acetyldihydrolipoyllysine => Acetyl-CoA + Enzyme N6-(dihydrolipoyl)lysine. Acetyl-CoA + Enzyme N6-(dihydrolipoyl)lysine <=> CoA + [Dihydrolipoyllysine-residue acetyltransferase] S-acetyldihydrolipoyllysine (R02569, EC 2.3.1.12). Catalysed by pyruvate dehydrogenase E2 component (dihydrolipoyllysine-residue acetyltransferase): aceF (MNO13_20060).
Alternative to steps 1-3: Pyruvate => Acetyl-CoA. Pyruvate + CoA + NAD+ <=> Acetyl-CoA + CO2 + NADH + H+ (R00209, EC 1.2.1.104). Catalysed by pyruvate dehydrogenase E1 component: aceE; dihydrolipoyl dehydrogenase: lpdA (MNO13_20055); pyruvate dehydrogenase E2 component (dihydrolipoyllysine-residue acetyltransferase): aceF. Alternatively: 2 Reduced ferredoxin + Acetyl-CoA + CO2 + 2 H+ <=> 2 Oxidized ferredoxin + Pyruvate + CoA (R01196, EC 1.2.7.1). Catalysed by pyruvate-ferredoxin/flavodoxin oxidoreductase: nifJ (MNO13_13160). Alternatively: Pyruvate + CoA + Oxidized flavodoxin <=> Acetyl-CoA + CO2 + Reduced flavodoxin (R10866, EC 1.2.8.1). Catalysed by pyruvate-ferredoxin/flavodoxin oxidoreductase: nifJ.
Step 4: Enzyme N6-(dihydrolipoyl)lysine => Enzyme N6-(lipoyl)lysine. Enzyme N6-(dihydrolipoyl)lysine + NAD+ <=> Enzyme N6-(lipoyl)lysine + NADH + H+ (R07618, EC 1.8.1.4). Catalysed by dihydrolipoyl dehydrogenase: lpdA.

## Ectoine biosynthesis, aspartate => ectoine (module M00033, partly present)
Step 1: L-Aspartate => 4-Phospho-L-aspartate. ATP + L-Aspartate <=> ADP + 4-Phospho-L-aspartate (R00480, EC 2.7.2.4). Catalysed by aspartate kinase: lysC (MNO13_22945).
Step 2: 4-Phospho-L-aspartate => L-Aspartate 4-semialdehyde. L-Aspartate 4-semialdehyde + Orthophosphate + NADP+ <=> 4-Phospho-L-aspartate + NADPH + H+ (R02291, EC 1.2.1.11). Catalysed by aspartate-semialdehyde dehydrogenase: asd (MNO13_01380).
Step 3: L-Aspartate 4-semialdehyde => L-2,4-Diaminobutanoate. L-Glutamate + L-Aspartate 4-semialdehyde <=> 2-Oxoglutarate + L-2,4-Diaminobutanoate (R06977, EC 2.6.1.76). Catalysed by diaminobutyrate-2-oxoglutarate transaminase: MNO13_13120.
Step 4: L-2,4-Diaminobutanoate => N(gamma)-Acetyldiaminobutyrate. Reaction R06978. No gene is listed for this step.
Step 5: N(gamma)-Acetyldiaminobutyrate => Ectoine. Reaction R06979. No gene is listed for this step.

## Isoleucine biosynthesis, pyruvate => 2-oxobutanoate (module M00535, partly present)
Step 1: Pyruvate => (R)-2-Methylmalate. Reaction R07399. No gene is listed for this step.
Step 2: (R)-2-Methylmalate => 2-Methylmaleate. (R)-2-Methylmalate <=> 2-Methylmaleate + H2O (R03896, EC 4.2.1.35). Catalysed by 3-isopropylmalate/(R)-2-methylmalate dehydratase large subunit: leuC; 3-isopropylmalate/(R)-2-methylmalate dehydratase small subunit: leuD.
Step 3: 2-Methylmaleate => D-erythro-3-Methylmalate. 2-Methylmaleate + H2O <=> D-erythro-3-Methylmalate (R03898, EC 4.2.1.35). Catalysed by 3-isopropylmalate/(R)-2-methylmalate dehydratase large subunit: leuC; 3-isopropylmalate/(R)-2-methylmalate dehydratase small subunit: leuD.
Step 4: D-erythro-3-Methylmalate => 2-Oxobutanoate. 2-Oxobutanoate + CO2 + NADH + H+ <=> D-erythro-3-Methylmalate + NAD+ (R00994, EC 1.1.1.85). Catalysed by 3-isopropylmalate dehydrogenase: leuB.

## Further reactions
2-Oxoglutarate <=> L-Glutamate. L-Alanine + 2-Oxoglutarate <=> Pyruvate + L-Glutamate (R00258, EC 2.6.1.2). Catalysed by alanine-synthesizing transaminase: alaA (MNO13_06900).
Links 2-Oxoglutarate + L-Phenylalanine and L-Glutamate + Phenylpyruvate. L-Phenylalanine + 2-Oxoglutarate <=> Phenylpyruvate + L-Glutamate (R00694, EC 2.6.1.1). Catalysed by aspartate aminotransferase: MNO13_16595.
Links 2-Oxoglutarate + L-Tyrosine and L-Glutamate + 3-(4-Hydroxyphenyl)pyruvate. L-Tyrosine + 2-Oxoglutarate <=> 3-(4-Hydroxyphenyl)pyruvate + L-Glutamate (R00734, EC 2.6.1.1). Catalysed by aspartate aminotransferase: MNO13_16595.
2-Oxoglutarate => Succinyl-CoA. 2-Oxoglutarate + CoA + NAD+ <=> Succinyl-CoA + CO2 + NADH + H+ (R08549, EC 1.2.1.105). Catalysed by 2-oxoglutarate dehydrogenase E1 component: sucA (MNO13_07040); dihydrolipoyl dehydrogenase: lpdA; 2-oxoglutarate dehydrogenase E2 component (dihydrolipoamide succinyltransferase): odhB (MNO13_07045).
2-Oxoadipate => Glutaryl-CoA. 2-Oxoadipate + CoA + NAD+ <=> Glutaryl-CoA + CO2 + NADH + H+ (R01933, EC 1.2.1.-). Catalysed by dihydrolipoyl dehydrogenase: lpdA; 2-oxoglutarate dehydrogenase E2 component (dihydrolipoamide succinyltransferase): odhB.
3-Methyl-2-oxobutanoic acid => 2-Methylpropanoyl-CoA. 3-Methyl-2-oxobutanoic acid + CoA + NAD+ <=> 2-Methylpropanoyl-CoA + CO2 + NADH + H+ (R01210, EC 1.2.1.25). Catalysed by dihydrolipoyl dehydrogenase: lpdA.
2-Oxobutanoate <=> (S)-2-Aminobutanoate. (S)-2-Aminobutanoate + 2-Oxoglutarate <=> 2-Oxobutanoate + L-Glutamate (R10991, EC 2.6.1.42). Catalysed by branched-chain amino acid aminotransferase: MNO13_23600.
(S)-3-Methyl-2-oxopentanoic acid => (S)-2-Methylbutanoyl-CoA. (S)-3-Methyl-2-oxopentanoic acid + CoA + NAD+ <=> (S)-2-Methylbutanoyl-CoA + CO2 + NADH + H+ (R03171, EC 1.2.1.25). Catalysed by dihydrolipoyl dehydrogenase: lpdA.
Oxaloacetate <=> L-Aspartate. L-Aspartate + 2-Oxoglutarate <=> Oxaloacetate + L-Glutamate (R00355, EC 2.6.1.1). Catalysed by aspartate aminotransferase: MNO13_16595.
alpha-Isopropylmalate => (2R,3S)-3-Isopropylmalate. (2R,3S)-3-Isopropylmalate <=> alpha-Isopropylmalate (R10170, EC 4.2.1.33). Catalysed by 3-isopropylmalate/(R)-2-methylmalate dehydratase large subunit: leuC; 3-isopropylmalate/(R)-2-methylmalate dehydratase small subunit: leuD.
(2R,3S)-3-Isopropylmalate => 4-Methyl-2-oxopentanoate. (2R,3S)-3-Isopropylmalate + NAD+ <=> 4-Methyl-2-oxopentanoate + CO2 + NADH + H+ (R10052, EC 1.1.1.85). Catalysed by 3-isopropylmalate dehydrogenase: leuB.
4-Methyl-2-oxopentanoate <=> L-Leucine. L-Leucine + 2-Oxoglutarate <=> 4-Methyl-2-oxopentanoate + L-Glutamate (R01090, EC 2.6.1.42). Catalysed by branched-chain amino acid aminotransferase: MNO13_23600.
4-Methyl-2-oxopentanoate => 3-Methylbutanoyl-CoA. 4-Methyl-2-oxopentanoate + CoA + NAD+ <=> 3-Methylbutanoyl-CoA + CO2 + NADH + H+ (R01651, EC 1.2.1.25). Catalysed by dihydrolipoyl dehydrogenase: lpdA.
2-(2'-Methylthio)ethylmalic acid <=> 3-(2'-Methylthio)ethylmalic acid (R08620, EC 4.2.1.170). Catalysed by 3-isopropylmalate/(R)-2-methylmalate dehydratase large subunit: leuC.
Links 2-Oxo-5-methylthiopentanoic acid and Homomethionine. 2-Oxo-5-methylthiopentanoic acid + L-Amino acid <=> Homomethionine + 2-Oxo acid (R08622, EC 2.6.1.-). Catalysed by branched-chain amino acid aminotransferase: MNO13_23600.
2-(3'-Methylthio)propylmalic acid <=> 3-(3'-Methylthio)propylmalic acid (R08624, EC 4.2.1.170). Catalysed by 3-isopropylmalate/(R)-2-methylmalate dehydratase large subunit: leuC.
Links 2-Oxo-6-methylthiohexanoic acid and Dihomomethionine. 2-Oxo-6-methylthiohexanoic acid + L-Amino acid <=> Dihomomethionine + 2-Oxo acid (R08626, EC 2.6.1.-). Catalysed by branched-chain amino acid aminotransferase: MNO13_23600.
2-(4'-Methylthio)butylmalic acid <=> 3-(4'-Methylthio)butylmalic acid (R08628, EC 4.2.1.170). Catalysed by 3-isopropylmalate/(R)-2-methylmalate dehydratase large subunit: leuC.
2-(5'-Methylthio)pentylmalic acid <=> 3-(5'-Methylthio)pentylmalic acid (R08634, EC 4.2.1.170). Catalysed by 3-isopropylmalate/(R)-2-methylmalate dehydratase large subunit: leuC.
2-(6'-Methylthio)hexylmalic acid <=> 3-(6'-Methylthio)hexylmalic acid (R08641, EC 4.2.1.170). Catalysed by 3-isopropylmalate/(R)-2-methylmalate dehydratase large subunit: leuC.
2-(7'-Methylthio)heptylmalic acid <=> 3-(7'-Methylthio)heptylmalic acid (R08645, EC 4.2.1.170). Catalysed by 3-isopropylmalate/(R)-2-methylmalate dehydratase large subunit: leuC.

## Modules complete in this genome
Valine/isoleucine biosynthesis, pyruvate => valine / 2-oxobutanoate => isoleucine (M00019)
Ornithine biosynthesis, glutamate => ornithine (M00028)
Citrate cycle, first carbon oxidation, oxaloacetate => 2-oxoglutarate (M00010)
Citrate cycle, second carbon oxidation, 2-oxoglutarate => oxaloacetate (M00011)
Leucine biosynthesis, 2-oxoisovalerate => 2-oxoisocaproate (M00432)
Pyruvate oxidation, pyruvate => acetyl-CoA (M00307)
